One subsystem of KBase model GCF_001007935.1, a genome-scale metabolic model of Nitrosomonas communis: 38 reactions and 31 genes.
The model file names no subsystems; reactions are grouped by the subsystem or pathway that their identifiers have in BiGG, VMH, KEGG or MetaCyc, so a group may be only a fragment of its pathway.

- PRPP + HYXN -> PPi + H+ + IMP in the cytosol. IMP:diphosphate phospho-D-ribosyltransferase (EC 2.4.2.8), encoded by AAW31_RS14695.
- GTP + L-Aspartate + IMP -> Phosphate + GDP + 2 H+ + Adenylosuccinate in the cytosol. IMP:L-aspartate ligase (GDP-forming) (EC 6.3.4.4), encoded by AAW31_RS05485.
- Adenylosuccinate <-> AMP + Fumarate in the cytosol. N6-(1,2-dicarboxyethyl)AMP AMP-lyase (fumarate-forming) (EC 4.3.2.2), encoded by AAW31_RS14650.
- SAICAR <-> H+ + Fumarate + AICAR in the cytosol. 1-(5'-Phosphoribosyl)-5-amino-4-(N-succinocarboxamide)-imidazole AMP-lyase (EC 4.3.2.2), encoded by AAW31_RS14650.
- 10-Formyltetrahydrofolate + AICAR <-> Tetrahydrofolate + FAICAR in the cytosol. 10-Formyltetrahydrofolate:5'-phosphoribosyl-5-amino-4-imidazolecarboxamide formyltransferase (EC 2.1.2.3), encoded by AAW31_RS12210.
- 10-Formyltetrahydrofolate + GAR <-> H+ + Tetrahydrofolate + N-Formyl-GAR in the cytosol. 10-Formyltetrahydrofolate:5'-phosphoribosylglycinamide formyltransferase (EC 2.1.2.2), encoded by AAW31_RS06320.
- H2O + ATP + L-Glutamine + N-Formyl-GAR -> ADP + Phosphate + L-Glutamate + H+ + 5'-Phosphoribosylformylglycinamidine in the cytosol. 5'-Phosphoribosylformylglycinamide:L-glutamine amido-ligase (ADP-forming) (EC 6.3.5.3), encoded by AAW31_RS15650.
- ATP + 5'-Phosphoribosylformylglycinamidine <-> ADP + Phosphate + H+ + AIR in the cytosol. 2-(Formamido)-N1-(5-phosphoribosyl)acetamidine cyclo-ligase (ADP-forming) (EC 6.3.3.1), encoded by AAW31_RS06315.
- H2O + IMP <-> FAICAR in the cytosol. IMP 1,2-hydrolase (decyclizing) (EC 2.1.2.3, 3.5.4.10), encoded by AAW31_RS12210.
- H2O + NAD + IMP <-> NADH + H+ + XMP in the cytosol. IMP:NAD+ oxidoreductase (EC 1.1.1.205), encoded by AAW31_RS12280.
- ATP + NH3 + XMP -> PPi + AMP + 3 H+ + GMP in the cytosol. Xanthosine-5'-phosphate:ammonia ligase (AMP-forming) (EC 6.3.4.1, 6.3.5.2), no gene assigned.
- ATP + H+ + GMP <-> ADP + GDP in the cytosol. ATP:GMP phosphotransferase (EC 2.7.4.8), encoded by AAW31_RS15075.
- H2O + Guanosine 3',5'-bis(diphosphate) -> PPi + GDP in the cytosol. guanosine-3',5'-bis(diphosphate) 3'-diphosphohydrolase (EC 3.1.7.2), encoded by AAW31_RS15065.
- ATP + AMP + H+ <-> 2 ADP in the cytosol. ATP:AMP phosphotransferase (EC 2.7.4.3), encoded by AAW31_RS07685.
- H+ + 5'-Phosphoribosyl-4-carboxy-5-aminoimidazole -> CO2 + AIR in the cytosol. 1-(5-Phospho-D-ribosyl)-5-amino-4-imidazolecarboxylate carboxy-lyase (EC 4.1.1.21), encoded by (AAW31_RS14345 and AAW31_RS14350) or AAW31_RS14345 or AAW31_RS14350.
- 5-Hydroxy-2-oxo-4-ureido-2,5-dihydro-1H-imidazole-5-carboxylate -> CO2 + (R)-Allantoin in the cytosol. rxn04457, no gene assigned.
- ATP + Deoxyguanosine <-> ADP + H+ + dGMP in the cytosol. ATP:deoxyguanosine 5'-phosphotransferase (EC 2.7.1.113), encoded by AAW31_RS08530.
- ATP + H+ + dGMP <-> ADP + dGDP in the cytosol. ATP:(d)GMP phosphotransferase (EC 2.7.4.12, 2.7.4.8), encoded by AAW31_RS15075.
- ATP + dGDP <-> ADP + dGTP in the cytosol. ATP:dGDP phosphotransferase (EC 2.7.4.6), encoded by AAW31_RS00840.
- PRPP + Adenine -> PPi + AMP + H+ in the cytosol. AMP:diphosphate phospho-D-ribosyltransferase (EC 2.4.2.7, 2.4.2.8), encoded by AAW31_RS09040.
- H2O + L-Glutamine + PRPP -> PPi + L-Glutamate + H+ + 5-Phosphoribosylamine in the cytosol. 5-phosphoribosylamine:diphosphate phospho-alpha-D-ribosyltransferase (glutamate-amidating) (EC 2.4.2.14), encoded by AAW31_RS15680.
- ATP + Glycine + 5-Phosphoribosylamine -> ADP + Phosphate + H+ + GAR in the cytosol. 5-Phospho-D-ribosylamine:glycine ligase (ADP-forming) (EC 6.3.4.13), encoded by AAW31_RS12215.
- ATP + GDP <-> ADP + GTP in the cytosol. ATP:GDP phosphotransferase (EC 2.7.4.6), encoded by AAW31_RS00840.
- H2O + AppppA -> 2 ADP in the cytosol. P1,P4-bis(5'-adenosyl)-tetraphosphate nucleotidebisphosphohydrolase (EC 3.6.1.41), encoded by AAW31_RS14275.
- PRPP + Guanine -> PPi + H+ + GMP in the cytosol. GMP:diphosphate 5-phospho-alpha-D-ribosyltransferase (EC 2.4.2.22, 2.4.2.7, 2.4.2.8), encoded by AAW31_RS14695.
- ATP + L-Aspartate + 5'-Phosphoribosyl-4-carboxy-5-aminoimidazole -> ADP + Phosphate + H+ + SAICAR in the cytosol. 1-(5-Phosphoribosyl)-5-amino-4-carboxyimidazole:L-aspartate ligase (ADP-forming) (EC 6.3.2.6), encoded by AAW31_RS14340.
- PRPP + XAN -> PPi + H+ + XMP in the cytosol. XMP:pyrophosphate phosphoribosyltransferase (EC 2.4.2.22, 2.4.2.8), encoded by AAW31_RS14695.
- ATP + IDP <-> ADP + ITP in the cytosol. ATP:IDP phosphotransferase (EC 2.7.4.6), encoded by AAW31_RS00840.
- H2O + ADPribose -> AMP + 2 H+ + ribose-5-phosphate in the cytosol. ADPribose ribophosphohydrolase (EC 3.6.1.-, 3.6.1.13, 3.6.1.21), encoded by AAW31_RS07940 and AAW31_RS02895.
- ATP + Deoxyadenosine <-> ADP + H+ + dAMP in the cytosol. ATP:deoxyadenosine 5'-phosphotransferase (EC 2.7.1.76), encoded by AAW31_RS08530.
- ATP + H+ + dAMP <-> ADP + dADP in the cytosol. ATP:dAMP phosphotransferase (EC 2.7.4.11, 2.7.4.3), encoded by AAW31_RS07685.
- ATP + dADP <-> ADP + dATP in the cytosol. ATP:dADP phosphotransferase (EC 2.7.4.6), encoded by AAW31_RS00840.
- ADP + trdrd -> H2O + dADP + trdox in the cytosol. 2'-Deoxyadenosine 5'-diphosphate:oxidized-thioredoxin 2'-oxidoreductase (EC 1.17.4.1), encoded by AAW31_RS00785 or AAW31_RS00790.
- ATP + Sulfate <-> PPi + APS in the cytosol. ATP:sulfate adenylyltransferase (EC 2.7.7.4), encoded by AAW31_RS00975 or AAW31_RS00970.
- ATP + APS <-> ADP + 3-phosphoadenylylsulfate + H+ in the cytosol. ATP:adenylylsulfate 3'-phosphotransferase (EC 2.7.1.25), encoded by AAW31_RS03130.
- ATP + GTP <-> AMP + 2 H+ + Guanosine 5'-triphosphate,3'-diphosphate in the cytosol. ATP:GTP 3'-diphosphotransferase (EC 2.7.6.5), encoded by AAW31_RS00245 or AAW31_RS15065.
- ATP -> PPi + H+ + cAMP in the cytosol. ATP diphosphate-lyase (cyclizing; 3',5'-cyclic-AMP-forming) (EC 4.6.1.1), encoded by (AAW31_RS13220 and AAW31_RS19055 and AAW31_RS19130) or (AAW31_RS13220 and AAW31_RS19055 and AAW31_RS19130).
- GDP + trdrd -> H2O + dGDP + trdox in the cytosol. 2'-Deoxyguanosine 5'-diphosphate:oxidized-thioredoxin 2'-oxidoreductase (EC 1.17.4.1), encoded by AAW31_RS00785 or AAW31_RS00790.

Genes: AAW31_RS14695, AAW31_RS14650, AAW31_RS03130, AAW31_RS15065, AAW31_RS07685, AAW31_RS14345, AAW31_RS14350, AAW31_RS08530, AAW31_RS09040, AAW31_RS15680, AAW31_RS00840, AAW31_RS05485, AAW31_RS14275, AAW31_RS15075, AAW31_RS14340, AAW31_RS12210, AAW31_RS07940, AAW31_RS02895, AAW31_RS12215, AAW31_RS00785, AAW31_RS00790, AAW31_RS00975, AAW31_RS00970, AAW31_RS00245, AAW31_RS13220, AAW31_RS19055, AAW31_RS19130, AAW31_RS06315, AAW31_RS12280, AAW31_RS15650, AAW31_RS06320

Subsystem: Purine metabolism